One subsystem of Pseudomonas_aeruginosa_H5708_SEED_model (liaochen1988/Source_code_for_Pseudomonas_Metabolomics_Paper), a genome-scale metabolic model of Pseudomonas aeruginosa: 9 reactions and 21 genes.
The model file names no subsystems; reactions are grouped by the subsystem or pathway that their identifiers have in BiGG, VMH, KEGG or MetaCyc, so a group may be only a fragment of its pathway.

reaction | equation | compartment | EC | gene rule | PMID
2-phenylacetamide amidohydrolase | H2O + H+ + 2-Phenylacetamide ⇌ NH3 + PACT | cytosol_0 | 3.5.1.4 | fig|287.6619.peg.1404 or fig|287.6619.peg.1622 or fig|287.6619.peg.1199 | -
Phenylacetaldehyde:NAD+ oxidoreductase | H2O + NAD + alpha-Tolualdehyde ⇌ NADH + H+ + PACT | cytosol_0 | 1.2.1.39, 1.2.1.5 | fig|287.6619.peg.917 | -
acetaldehyde:NAD+ oxidoreductase (CoA-acetylating) | NAD + CoA + Acetaldehyde ⇌ NADH + Acetyl-CoA + H+ | cytosol_0 | 1.2.1.10 | fig|287.6619.peg.3185 | -
L Phenylalanine tetrahydrobiopterin oxygen oxidoreductase 4 hydroxylating | O2 + L-Phenylalanine + Tetrahydrobiopterin → H2O + L-Tyrosine + Dihydrobiopterin | cytosol_0 | 1.14.16.1 | fig|287.6619.peg.4353 | -
L phenylalanine carboxy lyase phenylethylamine forming | L-Phenylalanine + H+ → CO2 + Phenethylamine | cytosol_0 | 4.1.1.28, 4.1.1.53 | fig|287.6619.peg.1315 | -
(S)-3-hydroxyacyl-CoA:NAD+ oxidoreductase | NAD + 4 H+ + (3S)-3-Hydroxyadipyl-CoA ⇌ NADH + 3-Oxoadipyl-CoA | cytosol_0 | 1.1.1.157, 1.1.1.35 | (unknown gene and (fig|287.6619.peg.1982 or fig|287.6619.peg.5525 or fig|287.6619.peg.3465 or fig|287.6619.peg.3578 or fig|287.6619.peg.2570)) or (fig|287.6619.peg.2570 or fig|287.6619.peg.1982 or fig|287.6619.peg.5525 or fig|287.6619.peg.3465 or fig|287.6619.peg.3578) | -
L phenylalanine ammonia lyase trans cinnamate forming | L-Phenylalanine ⇌ NH3 + (E)-Cinnamate | cytosol_0 | 4.3.1.24, 4.3.1.25, 4.3.1.5 | fig|287.6619.peg.5415 or fig|287.6619.peg.5420 | -
L-Phenylalanine:2-oxoglutarate aminotransferase | 2-Oxoglutarate + L-Phenylalanine ⇌ L-Glutamate + Phenylpyruvate | cytosol_0 | 2.6.1.1, 2.6.1.5, 2.6.1.57 | fig|287.6619.peg.1853 or (fig|287.6619.peg.1833 and fig|287.6619.peg.4722) or fig|287.6619.peg.2595 or (fig|287.6619.peg.4355 or fig|287.6619.peg.1853) | -
Phenylpyruvate:oxygen oxidoreductase (hydroxylating,decarboxylating) | O2 + Phenylpyruvate → CO2 + 2-Hydroxyphenylacetate | cytosol_0 | 1.13.11.27 | (fig|287.6619.peg.251 or fig|287.6619.peg.4360) or (fig|287.6619.peg.4360 or fig|287.6619.peg.251) | -

Subsystem: Phenylalanine metabolism